One subsystem of AGORA2 Streptococcus mitis SK575, a genome-scale metabolic model of Streptococcus mitis SK575, version 2.01: 11 reactions and 17 genes.

1. ATP:2-deoxy-5-hydroxymethylcytidine-5-diphosphate phosphotransferase
   2-Deoxy-5-hydroxymethylcytidine-5-diphosphate + ATP <-> 2-Deoxy-5-hydroxymethylcytidine-5-triphosphate + ADP  (cytosol)
   Genes: WP_000438297.1

2. dCMP deaminase irreversible
   dCMP + Water + proton -> dUMP + Ammonium  (cytosol)
   Genes: HMPREF1048_RS11495 or WP_000136973.1

3. dCTP aminohydrolase (dUMP-forming)
   dCTP + 2 Water -> dUMP + Ammonium + Diphosphate  (cytosol)
   Genes: WP_000355897.1 or WP_000246088.1 or HMPREF1048_RS07030
   MetaNetX MNXR93919

4. Deoxycytidine Deaminase, EC 3.5.4.5
   Deoxycytidine + Water + proton -> Deoxyuridine + Ammonium  (cytosol)
   Genes: (WP_000355897.1 or WP_000246088.1 or HMPREF1048_RS07030) or HMPREF1048_RS10280
   Rhea 13436; KEGG R02485; MetaNetX MNXR97207

5. NAD dependent dihydoorotic acid dehydrogenase
   (S)-dihydroorotate + Nicotinamide adenine dinucleotide -> proton + Nicotinamide adenine dinucleotide - reduced + Orotate  (cytosol)
   Genes: 1095736.3.1514_10.peg

6. DUTP Diphosphatase, EC 3.6.1.-, 3.6.1.23, 3.6.1.9
   dUTP + Water -> dUMP + proton + Diphosphate  (cytosol)
   Genes: (HMPREF1048_RS08825 or KK076_RS00135) or (HMPREF1048_RS09420 or WP_000280782.1)
   Rhea 10251; KEGG R02100; MetaNetX MNXR97822

7. 5, 6-Dihydrouracil:NAD+ Oxidoreductase, EC 1.3.1.1
   5,6-dihydrouracil + Nicotinamide adenine dinucleotide -> proton + Nicotinamide adenine dinucleotide - reduced + uracil  (cytosol)
   Genes: WP_001140854.1 or HMPREF1048_RS08765
   MetaNetX MNXR5810

8. Pyrimidine-Nucleoside Phosphorylase (Uracil), EC 2.4.2.2, 2.4.2.3
   hydrogenphosphate + Uridine <-> alpha-D-Ribose 1-phosphate + uracil  (cytosol)
   Genes: (HMPREF1048_RS07040 or WP_001261066.1) or HMPREF1048_RS07635
   Rhea 24391; KEGG R01876; MetaNetX MNXR103377

9. pyrimidine nucleoside phosphorylase cytosine, EC 2.4.2.2
   cytosine + alpha-D-Ribose 1-phosphate <-> Cytidine + hydrogenphosphate  (cytosol)
   Genes: WP_001261066.1 or HMPREF1048_RS07040
   MetaNetX MNXR4547

10. Cytidine Deaminase, EC 3.5.4.5
   Cytidine + Water + proton -> Ammonium + Uridine  (cytosol)
   Genes: (WP_000355897.1 or HMPREF1048_RS07030 or WP_000246088.1) or HMPREF1048_RS10280
   Rhea 16072; KEGG R01878; MetaNetX MNXR97039

11. 5, 6-Dihydrothymine:NAD+ Oxidoreductase, EC 1.3.1.1
   proton + Nicotinamide adenine dinucleotide - reduced + Thymine -> 5,6-dihydrothymine + Nicotinamide adenine dinucleotide  (cytosol)
   Genes: WP_001140854.1 or HMPREF1048_RS08765
   KEGG R01414; MetaNetX MNXR105323

Genes: WP_000438297.1, WP_000355897.1, HMPREF1048_RS07030, WP_000246088.1, HMPREF1048_RS10280, HMPREF1048_RS11495, WP_000136973.1, 1095736.3.1514_10.peg, HMPREF1048_RS08825, KK076_RS00135, HMPREF1048_RS09420, WP_000280782.1, WP_001261066.1, HMPREF1048_RS07040, HMPREF1048_RS07635, WP_001140854.1, HMPREF1048_RS08765

Subsystem: Pyrimidine catabolism